Carotenoid biosynthesis in Paenibacillus mucilaginosus (strain KNP414)
Subsystem of Path2Models BMID000000141518, a genome-scale metabolic model of Paenibacillus mucilaginosus (strain KNP414). It holds 11 reactions and 6 genes.
The model assigns no subsystems; reactions are grouped by the KEGG pathway of their KEGG reaction, so a group may be only a fragment of its pathway. Arrows are two-way because the pipeline did not curate directions.

reaction | equation | compartment | EC | gene rule | PMID
Geranylgeranyl-diphosphate:geranylgeranyl-diphosphate geranylgeranyltransferase | 2 Geranylgeranyl diphosphate <=> diphosphate(3-) + (1R,2R,3R)-prephytoene diphosphate | intracellular | 2.5.1.32, 2.5.1.99 | KNP414_02935 | -
prephytoene diphosphate:geranylgeranyl-diphosphate geranylgeranyltransferase | diphosphate(3-) + 15-cis-phytoene <=> (1R,2R,3R)-prephytoene diphosphate | intracellular | 2.5.1.32 | KNP414_02935 | -
prephytoene diphosphate:geranylgeranyl-diphosphate geranylgeranyltransferase | diphosphate(3-) + all-trans-phytoene <=> (1R,2R,3R)-prephytoene diphosphate | intracellular | 2.5.1.32, 2.5.1.99 | KNP414_02935 or MetaCyc_GJD1_2935_MONOMER or MetaCyc_GJD1_5298_MONOMER | -
farnesyl-diphosphate:farnesyl-diphosphate farnesyltransferase | 2 Farnesyl diphosphate <=> diphosphate(3-) + presqualene diphosphate | intracellular | 2.5.1.-, 2.5.1.103, 2.5.1.21, 2.5.1.96 | KNP414_05298 or MetaCyc_GJD1_5298_MONOMER | -
15-cis-phytoene:acceptor oxidoreductase | all-trans-zeta-carotene + AH2 <=> all-trans-phytofluene + an oxidized electron acceptor | intracellular | 1.3.5.5, 1.3.99.-, 1.3.99.28, 1.3.99.29, 1.3.99.30, 1.3.99.31 | KNP414_07417 or KNP414_02936 | -
15-cis-phytoene:plastoquinone oxidoreductase | all-trans-phytofluene + AH2 <=> all-trans-phytoene + an oxidized electron acceptor | intracellular | 1.3.5.5 | KNP414_07417 | -
15-cis-phytoene:acceptor oxidoreductase | 15-cis-phytoene + an oxidized electron acceptor <=> all-trans-phytofluene + AH2 | intracellular | 1.3.99.-, 1.3.99.28, 1.3.99.29, 1.3.99.30, 1.3.99.31 | KNP414_02936 | -
Neurosporene, hydrogen-donor:oxygen oxidoreductase | 2 H2O + lycopene + an oxidized electron acceptor <=> AH2 + dioxygen + neurosporene | intracellular | 1.3.5.6, 1.3.99.26, 1.3.99.30, 1.3.99.31 | KNP414_02936 | -
zeta-Carotene, hydrogen-donor:oxygen oxidoreductase | 2 H2O + an oxidized electron acceptor + neurosporene <=> all-trans-zeta-carotene + AH2 + dioxygen | intracellular | 1.3.5.6, 1.3.99.26, 1.3.99.28, 1.3.99.30, 1.3.99.31 | KNP414_02936 | -
15-cis-phytoene:plastoquinone oxidoreductase | 15-cis-phytoene + Plastoquinone <=> 15,9'-di-cis-phytofluene + Plastoquinol | intracellular | 1.3.5.5 | KNP414_07417 | -
15,9'-dicis-phytofluene:plastoquinone oxidoreductase | 9,9',15-tri-cis-zeta-carotene + Plastoquinol <=> 15,9'-di-cis-phytofluene + Plastoquinone | intracellular | 1.3.5.5 | KNP414_07417 | -

Genes: KNP414_07417, KNP414_02936, KNP414_02935, MetaCyc_GJD1_2935_MONOMER, MetaCyc_GJD1_5298_MONOMER, KNP414_05298